AGORA2 Bacillus cereus ISP2954: Pyrimidine catabolism
Organism: Bacillus cereus ISP2954
21 reactions and 30 genes.

reaction | equation | compartment | EC | gene rule | PMID
ATP:2-deoxy-5-hydroxymethylcytidine-5-diphosphate phosphotransferase | 2-Deoxy-5-hydroxymethylcytidine-5-diphosphate + ATP ⇌ 2-Deoxy-5-hydroxymethylcytidine-5-triphosphate + ADP | cytosol | - | WP_000415883.1 | -
Cytosine Deaminase | cytosine + H2O + H+ → Ammonium + uracil | cytosol | 3.5.4.1 | IGU_RS24440 | -
Pyrimidine-Nucleoside Phosphorylase (Uracil) | phosphate + Uridine ⇌ alpha-D-Ribose 1-phosphate + uracil | cytosol | 2.4.2.2, 2.4.2.3 | WP_001243066.1 or IGU_RS22375 or IGU_RS07695 or WP_001983022.1 | -
pyrimidine nucleoside phosphorylase cytosine | cytosine + alpha-D-Ribose 1-phosphate ⇌ Cytidine + phosphate | cytosol | 2.4.2.2 | IGU_RS22375 or WP_001243066.1 or IGU_RS07695 or WP_001983022.1 | -
Cytidine Deaminase | Cytidine + H2O + H+ → Ammonium + Uridine | cytosol | 3.5.4.5 | (WP_001086282.1 or WP_000516778.1 or IGU_RS23485 or IGU_RS07700) or IGU_RS22880 | -
dCTP aminohydrolase (dUMP-forming) | dCTP + 2 H2O → dUMP + Ammonium + Diphosphate | cytosol | - | IGU_RS07700 or IGU_RS23485 or WP_001086282.1 or WP_000516778.1 | -
5-Nucleotidase (dUMP) | dUMP + H2O → Deoxyuridine + phosphate | cytosol | 3.1.3.5, 3.1.3.89 | IGU_RS22450 or IGU_RS18525 | -
NAD dependent dihydoorotic acid dehydrogenase | (S)-dihydroorotate + NAD+ → H+ + NADH + Orotate | cytosol | - | 1053215.3.4760_11.peg or 1053215.3.4761_10.peg | -
Dihydropyrimidinase (5, 6-Dihydrouracil) | 5,6-dihydrouracil + H2O → N-carbamoyl-beta-alaninate + H+ | cytosol | 3.5.2.2 | IGU_RS09435 or IGU_RS18820 or IGU_RS14475 or IGU_RS11105 | -
DUTP Diphosphatase | dUTP + H2O → dUMP + H+ + Diphosphate | cytosol | 3.6.1.-, 3.6.1.23, 3.6.1.9 | IGU_RS33070 or WP_001279960.1 or IGU_RS01060 or IGU_RS05495 or IGU_RS13565 or WP_000796265.1 or WP_001110120.1 | -
5-Methylcytosine aminohydrolase | 5-Methylcytosine + H2O + H+ → Ammonium + Thymine | cytosol | 3.5.4.1 | IGU_RS24440 | -
5, 6-Dihydrothymine:NAD+ Oxidoreductase | H+ + NADH + Thymine → 5,6-dihydrothymine + NAD+ | cytosol | 1.3.1.1 | WP_001228131.1 or IGU_RS17240 | -
Dihydropyrimidinase (Dihydrothymine) | 5,6-dihydrothymine + H2O → 3-Ureidoisobutyrate + H+ | cytosol | 3.5.2.2 | IGU_RS09435 or IGU_RS18820 or IGU_RS14475 or IGU_RS11105 | -
5-Nucleotidase (UMP) | H2O + UMP → phosphate + Uridine | cytosol | 3.1.3.5 | IGU_RS18525 or IGU_RS22450 | -
5-Nucleotidase (CMP) | CMP + H2O → Cytidine + phosphate | cytosol | 3.1.3.5, 3.1.3.91 | IGU_RS18525 or IGU_RS22450 | -
5-Nucleotidase (dTMP) | dTMP + H2O → phosphate + Thymidine | cytosol | 3.1.3.35, 3.1.3.5, 3.1.3.89 | IGU_RS18525 or IGU_RS22450 | -
5, 6-Dihydrouracil:NAD+ Oxidoreductase | 5,6-dihydrouracil + NAD+ → H+ + NADH + uracil | cytosol | 1.3.1.1 | IGU_RS17240 or WP_001228131.1 | -
dCMP deaminase irreversible | dCMP + H2O + H+ → dUMP + Ammonium | cytosol | - | IGU_RS23620 | -
Deoxycytidine Deaminase | Deoxycytidine + H2O + H+ → Deoxyuridine + Ammonium | cytosol | 3.5.4.5 | (IGU_RS23485 or WP_001086282.1 or WP_000516778.1 or IGU_RS07700) or IGU_RS22880 | -
5-Nucleotidase (dCMP) | dCMP + H2O → Deoxycytidine + phosphate | cytosol | 3.1.3.5, 3.1.3.89 | IGU_RS22450 or IGU_RS18525 | -
ATP:Deoxycitidine 5-Phosphotransferase | ATP + Deoxycytidine → ADP + dCMP + H+ | cytosol | 2.7.1.74 | WP_001053588.1 | -